AGORA2 Escherichia coli KTE234: Vitamin A metabolism
Organism: Escherichia coli KTE234
6 reactions and 11 genes.

- NAD+ + All-trans-Retinol ⇌ H+ + NADH + All-trans-Retinal in the cytosol. Retinol Dehydrogenase (All-Trans) (EC 1.1.1.1, 1.1.1.105), encoded by WP_000855625.1 or A193_RS01610 or A193_RS20100 or A193_RS13760 or A193_RS18260 or WP_071593905.1 or WP_001058802.1.
- H2O + NAD+ + All-trans-Retinal → 2 H+ + NADH + all-trans-retinoate in the cytosol. Retinal Dehydrogenase (EC 1.2.1.36), encoded by A193_RS13135.
- All-trans-Retinol ⇌ 11-cis-retinol in the cytosol. Retinol Isomerase (11-Cis) (EC 5.2.1.7), encoded by WP_001216325.1.
- Palmitoyl-CoA (n-C16:0CoA) + 11-cis-retinol ⇌ 11-Cis-Retinyl-Palmitate + CoA in the cytosol. Long-Chain-Alcohol O-Fatty-Acyltransferase (EC 2.3.1.75, 2.3.1.76, 2.3.1.135), encoded by WP_000086718.1 or A193_RS08515.
- Acyl coenzyme A + All-trans-Retinol ⇌ Retinyl Ester + CoA + H+ in the cytosol. Acyl-CoA:retinol O-acyltransferase, encoded by A193_RS08515 or WP_000086718.1.
- 9-cis-Retinal + H2O + NAD+ ⇌ 9-cis-retinoate + 2 H+ + NADH in the cytosol. retinal:NAD+ oxidoreductase, encoded by A193_RS13135.